AGORA2 Sutterella wadsworthensis HGA0223: Fructose and mannose metabolism
Organism: Sutterella wadsworthensis HGA0223
7 reactions and 12 genes.

1. ATP:erythritol 4-phosphotransferase (ETLPT)
   ATP + Erythritol <-> ADP + D-Erythritol 4-phosphate  (cytosol)
   Genes: HMPREF1476_RS00090 or WP_016473516.1

2. D-Fructose 1-Phosphate D-Glyceraldehyde-3-Phosphate-Lyase (FBA2), EC 4.1.2.13
   D-Fructose 1-phosphate <-> Dihydroxyacetone phosphate + D-Glyceraldehyde  (cytosol)
   Genes: HMPREF1476_RS10010

3. Triokinase (TRIOK), EC 2.7.1.28
   ATP + D-Glyceraldehyde -> ADP + Glyceraldehyde 3-phosphate + proton  (cytosol)
   Genes: HMPREF1476_RS05040 or WP_016474333.1

4. Fructose-2, 6-Bisphosphate 2-Phosphatase (FBP26), EC 3.1.3.46
   beta-D-fructofuranose 2,6-bisphosphate(4-) + Water -> D-Fructose 6-phosphate + hydrogenphosphate  (cytosol)
   Genes: HMPREF1476_RS11430

5. ADP:D-fructose-6-phosphate 1-phosphotransferase (ADP1P)
   ADP + D-Fructose 6-phosphate <-> AMP + D-Fructose 1,6-bisphosphate + proton  (cytosol)
   Genes: WP_016474657.1 or HMPREF1476_RS07120

6. salicylaldehyde:NAD+ oxidoreductase (SCALDOR)
   Water + Nicotinamide adenine dinucleotide + Salicylaldehyde <-> 2 proton + Nicotinamide adenine dinucleotide - reduced + Salicylic acid, o-Hydroxybenzoic acid  (cytosol)
   Genes: HMPREF1476_RS06125 or WP_016474491.1

7. xylose isomerase (XYLI2), EC 5.3.1.5
   D-glucose <-> D-Fructose  (cytosol)
   Genes: I6J16_RS11390 [WP_016475186.1] or HMPREF1476_RS10595